Lactobacillus plantarum strain Nizo2891 (Tjmoutinho/Lactobacillus), a genome-scale metabolic model of Lactiplantibacillus plantarum: subsystems with one or two reactions
The model file names no subsystems; reactions are grouped by the subsystem or pathway that their identifiers have in BiGG, VMH, KEGG or MetaCyc, so a group may be only a fragment of its pathway.

- H2O + Isochorismate → Pyruvate + 2,3-Dihydroxy-2,3-dihydrobenzoate in the cytosol. Isochorismate pyruvate-hydrolase (EC 3.3.2.1), encoded by 1590_._220_._peg_._283.
Subsystem: Biosynthesis of siderophore group nonribosomal peptides

- H2O + NAD + trans-2-Methyl-5-isopropylhexa-2,5-dienal ⇌ NADH + 2 H+ + trans-2-Methyl-5-isopropylhexa-2,5-dienoic acid in the cytosol. trans-2-Methyl-5-isopropylhexa-2,5-dienal dehydrogenase (EC 1.2.1.-), encoded by 1590_._220_._peg_._1481.
- H2O + NAD + cis-2-Methyl-5-isopropylhexa-2,5-dienal ⇌ NADH + 2 H+ + cis-2-Methyl-5-isopropylhexa-2,5-dienoic acid in the cytosol. cis-2-Methyl-5-isopropylhexa-2,5-dienal dehydrogenase (EC 1.2.1.-), encoded by 1590_._220_._peg_._1481.
Subsystem: Limonene and pinene degradation

- S-Ribosylhomocysteine → Homocysteine + 4-5-dihydroxy-2-3-pentanedione in the cytosol. S-ribosylhomocysteine lyase (EC 4.4.1.21), encoded by 1590_._220_._peg_._1766 or 1590_._220_._peg_._959.
Subsystem: S-adenosyl-L-methionine cycle I

- H2O + H+ + Guanosine ⇌ NH3 + Xanthosine in the cytosol. Guanosine aminohydrolase (EC 3.5.4.15), encoded by 1590_._220_._peg_._1496.
Subsystem: superpathway of purines degradation in plants

- Putrescine + Spermidine ⇌ 1,3-Propanediamine + Homospermidine in the cytosol. Spermidine:putrescine 4-aminobutyltransferase (propane-1,3-diamine-forming) (EC 2.5.1.44, 2.5.1.45), encoded by 1590_._220_._peg_._1430.
Subsystem: homospermidine biosynthesis

- H2O + PPi → 2 Phosphate + H+ in the cytosol. diphosphate phosphohydrolase (EC 3.6.1.1), encoded by 1590_._220_._peg_._129.
Subsystem: (aminomethyl)phosphonate degradation

- 2 Putrescine ⇌ NH3 + Homospermidine in the cytosol. Putrescine:putrescine 4-aminobutyltransferase (ammonia-forming) (EC 2.5.1.44), encoded by 1590_._220_._peg_._1430.
Subsystem: Tropane, piperidine and pyridine alkaloid biosynthesis

- D-Mucic acid → H2O + 5-Dehydro-4-deoxy-D-glucarate in the cytosol. galactarate hydro-lyase (5-dehydro-4-deoxy-D-glucarate-forming) (EC 4.2.1.42), encoded by 1590_._220_._peg_._3268 or 1590_._220_._peg_._3270.
- Phosphate + H+ + GDP-L-galactose ⇌ GDP + L-Galactose 1-phosphate in the cytosol. rxn07493 (EC 2.7.7.-, 2.7.7.69), encoded by 1590_._220_._peg_._100.
Subsystem: Ascorbate and aldarate metabolism

- NAD + 2-Deoxy-D-gluconate ⇌ NADH + H+ + 3-Dehydro-2-deoxy-D-gluconate in the cytosol. 2-deoxy-D-gluconate 3-dehydrogenase (EC 1.1.1.125), encoded by 1590_._220_._peg_._2525.
Subsystem: 2-deoxy-D-glucose 6-phosphate degradation

- H2O + Inositol 1-phosphate → Phosphate + L-Inositol in the cytosol. 1D-myo-Inositol 1-phosphate phosphohydrolase (EC 3.1.3.25), encoded by 1590_._220_._peg_._2746.
- H2O + Inositol 4-phosphate → Phosphate + L-Inositol in the cytosol. 1D-myo-Inositol 4-phosphate phosphohydrolase (EC 3.1.3.25), encoded by 1590_._220_._peg_._2746.
Subsystem: Inositol phosphate metabolism

- H2O + NAD + beta-Alanopine ⇌ NADH + Pyruvate + H+ + beta-Alanine in the cytosol. N-(D-1-carboxyethyl)-beta-alanine:NAD+ oxidoreductase (beta-alanine-forming) (EC 1.5.1.26), encoded by 1590_._220_._peg_._104.
Subsystem: pyruvate fermentation to opines

- H2O + 2 H+ + Citrulline ⇌ CO2 + NH3 + Ornithine in the cytosol. L-Citrulline N5-carbamoyldihydrolase (EC 3.5.1.20), encoded by 1590_._220_._peg_._1480 or 1590_._220_._peg_._2422 or 1590_._220_._peg_._2548 or 1590_._220_._peg_._3378.
Subsystem: L-proline biosynthesis II (from arginine)

- UDP-N-acetyl-D-mannosamine + Undecaprenyl diphospho N-acetyl-glucosamine ⇌ UDP + N-Acetyl-beta-D-mannosaminyl-1,4-N-acetyl-D- glucosaminyldiphosphoundecaprenol in the cytosol. UDP-N-acetyl-D-mannosamine:N-acetyl-beta-D-glucosaminyldiphosphoundecaprenol beta-1,4-N-acetylmannosaminyltransferase (EC 2.4.1.187), encoded by 1590_._220_._peg_._1906.
Subsystem: poly(ribitol phosphate) wall teichoic acid biosynthesis I (B. subtilis)

- 2 Sucrose ⇌ D-Glucose + 1F-beta-D-Fructosylsucrose in the cytosol. sucrose:sucrose 1'-beta-D-fructosyltransferase (EC 2.4.1.99), encoded by 1590_._220_._peg_._1315 or 1590_._220_._peg_._1907.
Subsystem: fructan biosynthesis

- Glycerol [cytosol] ⇌ Glycerol [extracellular]. glycerol transport in/out via diffusion reversible, encoded by 1590_._220_._peg_._1930 or 1590_._220_._peg_._2105 or 1590_._220_._peg_._2282 or 1590_._220_._peg_._2334 or 1590_._220_._peg_._2470 or 1590_._220_._peg_._3256.
Subsystem: glycerol degradation I

- ATP + Dephospho-CoA ⇌ Adenine + 2'-(5''-triphosphoribosyl)-3'-dephospho-CoA in the cytosol. ATP:3'-dephospho-CoA 5-triphosphoribosyltransferase (EC 2.4.2.52, 2.7.8.25), encoded by 1590_._220_._peg_._1644.
Subsystem: citrate lyase activation

- L-Arginine + Glyceraldehyde3-phosphate ⇌ Phosphate + H+ + L-N2-(2-Carboxyethyl)arginine in the cytosol. rxn03762 (EC 2.5.1.66), encoded by 1590_._220_._peg_._1656 or 1590_._220_._peg_._2004.
Subsystem: Clavulanic acid biosynthesis

- H2O + Acetyl-CoA + Acetoacetyl-CoA → CoA + H+ + HMG-CoA in the cytosol. acetyl-CoA:acetoacetyl-CoA C-acetyltransferase (thioester-hydrolysing, carboxymethyl-forming) (EC 2.3.3.10, 4.1.3.5), encoded by 1590_._220_._peg_._2679.
Subsystem: Synthesis and degradation of ketone bodies

- 2 GSH + 15(S)-HPETE ⇌ H2O + Oxidized glutathione + 15(S)-HETE in the cytosol. Glutathione: 15-HPETE oxidoreductase (EC 1.11.1.9), encoded by 1590_._220_._peg_._2238.
- 2 GSH + 5(S)-HPETE ⇌ H2O + Oxidized glutathione + 5-HETE in the cytosol. Glutathione: 5-HPETE oxidoreductase (EC 1.11.1.9), encoded by 1590_._220_._peg_._2238.
Subsystem: Arachidonic acid metabolism

- ATP + Lipoate ⇌ PPi + Lipoyl-AMP in the cytosol. ATP:lipoate adenylyltransferase (EC 2.7.7.63), encoded by 1590_._220_._peg_._1349 or 1590_._220_._peg_._1423.
Subsystem: Lipoic acid metabolism

- UDP-galactose + Undecaprenylphosphate ⇌ UMP + alpha-D-Galactosyl-diphosphoundecaprenol in the cytosol. UDP galactose:undecaprenyl-phosphate galactose phosphotransferase (EC 2.7.8.6), encoded by 1590_._220_._peg_._2710 or 1590_._220_._peg_._3300.
Subsystem: succinoglycan biosynthesis

- H2O + NAD + 1-Hydroxy-2-naphthaldehyde ⇌ NADH + 2 H+ + 1-Hydroxy-2-naphthoate in the cytosol. rxn03921 (EC 1.2.1.-), encoded by 1590_._220_._peg_._1481.
- H2O + NAD + o-Formylbenzoic acid ⇌ NADH + 2 H+ + Phthalate in the cytosol. 2-formylbenzoate:NAD+ oxidoreductase (EC 1.2.1.78), encoded by 1590_._220_._peg_._1481.
Subsystem: Polycyclic aromatic hydrocarbon degradation

- NAD + trans-3-Chloro-2-propene-1-ol ⇌ NADH + H+ + 3-Chloroallyl aldehyde in the cytosol. trans-3-Chloro-2-propene-1-ol:NAD+ oxidoreductase (EC 1.1.1.1), encoded by 1590_._220_._peg_._1219 or 1590_._220_._peg_._2148 or 1590_._220_._peg_._280 or 1590_._220_._peg_._3104 or 1590_._220_._peg_._3490 or 1590_._220_._peg_._888.
- NAD + cis-3-Chloro-2-propene-1-ol ⇌ NADH + H+ + cis-3-Chloroallyl aldehyde in the cytosol. cis-3-Chloro-2-propene-1-ol:NAD+ oxidoreductase (EC 1.1.1.1), encoded by 1590_._220_._peg_._1219 or 1590_._220_._peg_._2148 or 1590_._220_._peg_._280 or 1590_._220_._peg_._3104 or 1590_._220_._peg_._3490 or 1590_._220_._peg_._888.
Subsystem: Chloroalkane and chloroalkene degradation

- S-Adenosyl-L-methionine + Apigenin ⇌ S-Adenosyl-homocysteine + H+ + Acacetin in the cytosol. S-Adenosyl-L-methionine:5,7,4'-trihydroxyflavone 4'-O-methyltransferase (EC 2.1.1.75), encoded by 1590_._220_._peg_._1959 or 1590_._220_._peg_._252 or 1590_._220_._peg_._818.
Subsystem: Flavone and flavonol biosynthesis

- Isopentenyldiphosphate + Farnesyldiphosphate → PPi + H+ + trans,trans,cis-Geranylgeranyl diphosphate in the cytosol. Farnesyl diphosphate:Isopentenyl diphosphate farnesyl cistransferase (EC 2.5.1.-), encoded by 1590_._220_._peg_._2665.
Subsystem: rubber biosynthesis

- H2O + NADP + Nitrite ⇌ NADPH + H+ + Nitrate in the cytosol. nitrite:NADP+ oxidoreductase (EC 1.7.1.2, 1.7.1.3), encoded by 1590_._220_._peg_._1070.
Subsystem: Nitrogen metabolism

- DMAPP + Leachianone G ⇌ PPi + H+ + Sophoraflavanone G in the cytosol. dimethylallyl-diphosphate:leachianone-G 2''-dimethylallyltransferase (EC 2.5.1.71), encoded by 1590_._220_._peg_._353.
Subsystem: sophoraflavanone G biosynthesis

- NAD + Galactitol 1-phosphate ⇌ NADH + L-Tagatose 6-phosphate in the cytosol. galactitol-1-phosphate:NAD+ oxidoreductase (EC 1.1.1.251), encoded by 1590_._220_._peg_._2558.
Subsystem: galactitol degradation

- Phosphoenolpyruvate + Glycerone ⇌ Pyruvate + Glycerone-phosphate in the cytosol. Phosphoenolpyruvate:glycerone phosphotransferase (EC 2.7.1.121), encoded by 1590_._220_._peg_._2283 or 1590_._220_._peg_._2283 or 1590_._220_._peg_._2284 or (1590_._220_._peg_._2285 or 1590_._220_._peg_._2286).
Subsystem: glycerol degradation V

- NAD + 1-Alcohol ⇌ NADH + H+ + RCHO in the cytosol. primary_alcohol:NAD+ oxidoreductase (EC 1.1.1.1, 1.1.1.71), encoded by 1590_._220_._peg_._1219 or 1590_._220_._peg_._2148 or 1590_._220_._peg_._280 or 1590_._220_._peg_._3104 or 1590_._220_._peg_._3490 or 1590_._220_._peg_._888.
- 2 Acetyl-CoA → CoA + Acetoacetyl-CoA in the cytosol. Acetyl-CoA:acetyl-CoA C-acetyltransferase (EC 2.3.1.9), no gene assigned.
Subsystem: Fatty Acid Degradation

- NAD + 6-Phospho-D-gluconate ⇌ NADH + CO2 + D-Ribulose5-phosphate in the cytosol. rxn11040 (EC 1.1.1.343, 1.1.1.44), encoded by 1590_._220_._peg_._3319 or 1590_._220_._peg_._385.
Subsystem: heterolactic fermentation

- ADP [cytosol] + Phosphate [cytosol] + 4 H+ [extracellular] ⇌ H2O [cytosol] + ATP [cytosol] + 3 H+ [cytosol]. F(1)-ATPase (EC 3.6.3.14, 7.1.2.2), encoded by 1590_._220_._peg_._1652 and 1590_._220_._peg_._1653 and 1590_._220_._peg_._1654 and 1590_._220_._peg_._1655.
Subsystem: ATP biosynthesis

- L-Alanine ⇌ D-Alanine in the cytosol. alanine racemase (EC 5.1.1.1), encoded by 1590_._220_._peg_._1993 or (1590_._220_._peg_._1776 or 1590_._220_._peg_._400).
- ATP + 2 D-Alanine → ADP + Phosphate + H+ + Ala-Ala in the cytosol. D-AlanineD-Alanine ligase (ADP-forming) (EC 6.3.2.4), no gene assigned.
Subsystem: D-Alanine metabolism

- L-Malate ⇌ H2O + Fumarate in the cytosol. (S)-malate hydro-lyase (fumarate-forming) (EC 4.2.1.2), encoded by 1590_._220_._peg_._3200.
Subsystem: Citrate cycle (TCA cycle)

- CTP + KDO → PPi + H+ + CMP-KDO in the cytosol. CTP:3-deoxy-D-manno-octulosonate cytidylyltransferase (EC 2.7.7.38), encoded by 1590_._220_._peg_._2664.
Subsystem: Lipopolysaccharide biosynthesis

- D-Lactate + Ubiquinone-8 → Pyruvate + Ubiquinol-8 in the cytosol. D-lactate dehydrogenase (EC 1.1.-.-, 1.1.2.4, 1.1.5.-), encoded by 1590_._220_._peg_._1198 or 1590_._220_._peg_._2671.
Subsystem: superpathway of methylglyoxal degradation

- NADH + H+ + Ubiquinone-8 → NAD + Ubiquinol-8 in the cytosol. dihydronicotinamide adenine dinucleotide-coenzyme Q reductase (EC 1.6.5.2, 1.6.5.3, 1.6.5.9), encoded by 1590_._220_._peg_._2165.
Subsystem: aerobic respiration I (cytochrome c)

- H2O + 2'-Hydroxybiphenyl-2-sulfinate ⇌ Sulfite + 2-Biphenylol in the cytosol. 2'-hydroxybiphenyl-2-sulfinate sulfohydrolase (EC 3.13.1.3), encoded by 1590_._220_._peg_._2261 or 1590_._220_._peg_._2264 or 1590_._220_._peg_._2279.
Subsystem: dibenzothiophene desulfurization

- H2O + 3-Ketolactose ⇌ beta-D-Glucose + 3-Keto-beta-D-galactose in the cytosol. 3-Ketolactose galactohydrolase (EC 3.2.1.23), encoded by 1590_._220_._peg_._2496.
Subsystem: lactose degradation II

- Violaxanthin ⇌ Neoxanthin in the cytosol. violaxanthin-neoxanthin isomerase (epoxide-opening) (EC 5.3.99.9), encoded by 1590_._220_._peg_._634 or 1590_._220_._peg_._822.
- 9'-cis-Neoxanthin ⇌ 9-cis-Violaxanthin in the cytosol. violaxanthin-neoxanthin isomerase (epoxide-opening) (EC 5.3.99.9), encoded by 1590_._220_._peg_._634 or 1590_._220_._peg_._822.
Subsystem: Carotenoid biosynthesis

- (Z)-Phenylacetaldehyde oxime ⇌ H2O + Benzyl cyanide in the cytosol. (Z)-phenylacetaldehyde-oxime hydro-lyase (EC 4.99.1.7), encoded by 1590_._220_._peg_._1993.
Subsystem: Cyanoamino acid metabolism

- Isopentenyldiphosphate + Geranylgeranyl diphosphate → PPi + H+ + pendp in the cytosol. geranylgeranyl-diphosphate:isopentenyl-diphosphate transtransferase (EC 2.5.1.81), encoded by (1590_._220_._peg_._1248 or 1590_._220_._peg_._3217) or 1590_._220_._peg_._1249.
Subsystem: ophiobolin F biosynthesis

- NADH + H+ + Chloral hydrate ⇌ H2O + NAD + Trichloroethanol in the cytosol. Trichloroethanol:NAD+ oxidoreductase (EC 1.1.1.1), encoded by 1590_._220_._peg_._1219 or 1590_._220_._peg_._2148 or 1590_._220_._peg_._280 or 1590_._220_._peg_._3104 or 1590_._220_._peg_._3490 or 1590_._220_._peg_._888.
Subsystem: Metabolism of xenobiotics by cytochrome P450

- CMP-N-acetylneuraminate + GM3 ⇌ CMP + H+ + GD3 in the cytosol. CMP-N-acetylneuraminate:alpha-N-acetylneuraminyl-2,3-beta-D-galactoside alpha-2,8-N-acetylneuraminyltransferase (EC 2.4.99.8), encoded by 1590_._220_._peg_._332.
- H2O + GM1 ⇌ Galactose + GM2 in the cytosol. D-Galactosyl-N-acetyl-D-galactosaminyl-(N-acetylneuraminyl)-D- galactosyl-D-glucosylceramide galactohydrolase (EC 3.2.1.23), encoded by 1590_._220_._peg_._2496.
Subsystem: Glycosphingolipid biosynthesis - ganglio series

- H+ + 4-Carboxymuconolactone → CO2 + 3-oxoadipate-enol-lactone in the cytosol. 4-Carboxymuconolactone carboxy-lyase (EC 4.1.1.44), encoded by 1590_._220_._peg_._869.
- H2O + NAD + CO2 + Quinol → NADH + O2 + 2 H+ + 4-Hydroxybenzoate in the cytosol. 4-hydroxybenzoate,NADH:oxygen oxidoreductase (1-hydroxylating, decarboxylating) (EC 1.14.13.64), no gene assigned.
Subsystem: Benzoate degradation

- Homocysteine + S-Methyl-L-methionine ⇌ 2 L-Methionine + H+ in the cytosol. S-methylmethionine homocysteine transmethylase (EC 2.1.1.10), encoded by 1590_._220_._peg_._3011.
Subsystem: L-methionine salvage from L-homocysteine

- ATP + DMAPP ⇌ PPi + H+ + Isopentenyl-ATP in the cytosol. 2-Isopentenyl-diphosphate:ATP delta2-isopentenyltransferase (EC 2.5.1.-, 2.5.1.112), encoded by 1590_._220_._peg_._1088.
- ADP + DMAPP ⇌ PPi + H+ + Isopentenyl-ADP in the cytosol. 2-Isopentenyl-diphosphate:ADP delta2-isopentenyltransferase (EC 2.5.1.-, 2.5.1.112), encoded by 1590_._220_._peg_._1088.
Subsystem: Zeatin biosynthesis

- NADPH + H+ + N2-Acetyl-L-aminoadipyl-delta-phosphate → NADP + Phosphate + N2-Acetyl-L-aminoadipate semialdehyde in the cytosol. rxn04658 (EC 1.2.1.-), encoded by 1590_._220_._peg_._1481.
Subsystem: L-lysine biosynthesis V

- Farnesyldiphosphate ⇌ PPi + H+ + alpha-Farnesene in the cytosol. (2E,6E)-farnesyl-diphosphate lyase [(3E,6E)-alpha-farnesene-forming] (EC 4.2.3.46), encoded by 1590_._220_._peg_._2651.
Subsystem: Sesquiterpenoid and triterpenoid biosynthesis

- PRPP + 5-FU ⇌ PPi + 5-Fluorouridine monophosphate in the cytosol. 5-fluorouridine monophosphate:diphosphate phospho-alpha-D-ribosyl-transferase (EC 2.4.2.10), encoded by 1590_._220_._peg_._1358.
- H2O + H+ + 5'-Deoxy-5-fluorocytidine ⇌ NH3 + Doxifluridine in the cytosol. 5'-deoxy-5-fluorocytidine aminohydrolase (EC 3.5.4.5), encoded by 1590_._220_._peg_._335.
Subsystem: Drug metabolism - other enzymes

- H2O + Acrylamide → NH3 + Acrylate in the cytosol. AMID5 (EC 3.5.1.4), encoded by 1590_._220_._peg_._2057.
Subsystem: Styrene degradation

- CO2 + 2-Oxobutyrate ⇌ H+ + Methyloxaloacetate in the cytosol. methyloxaloacetate carboxy-lyase (2-oxobutanoate-forming) (EC 4.1.1.3), encoded by 1590_._220_._peg_._217.
Subsystem: C5-Branched dibasic acid metabolism

- O2 + 2 p-hydroxyphenylpyruvate ⇌ 2 CO2 + 2 4-Hydroxyphenylacetate in the cytosol. 4-Hydroxyphenylpyruvate:oxygen oxidoreductase (decarboxylating) (EC 1.2.3.13), encoded by 1590_._220_._peg_._1177 or 1590_._220_._peg_._1179 or 1590_._220_._peg_._1434 or 1590_._220_._peg_._2586 or 1590_._220_._peg_._2588.
- NAD + 3,4-Dihydroxyphenylethyleneglycol ⇌ NADH + H+ + 3,4-Dihydroxymandelaldehyde in the cytosol. 3,4-Dihydroxyphenylethyleneglycol:NAD+ oxidoreductase (EC 1.1.1.1), encoded by 1590_._220_._peg_._1219 or 1590_._220_._peg_._2148 or 1590_._220_._peg_._280 or 1590_._220_._peg_._3104 or 1590_._220_._peg_._3490 or 1590_._220_._peg_._888.
Subsystem: Tyrosine metabolism

- ATP + Sedoheptulose7-phosphate ⇌ ADP + H+ + Sedoheptulose 1,7-bisphosphate in the cytosol. ATP:Sedoheptulose 7-phosphate 1-phosphotransferase (EC 2.7.1.11), encoded by 1590_._220_._peg_._79 or (1590_._220_._peg_._2986 or 1590_._220_._peg_._571).
Subsystem: sedoheptulose bisphosphate bypass

- NADP + D-glucose-6-phosphate ⇌ NADPH + H+ + 6-phospho-D-glucono-1-5-lactone in the cytosol. D-glucose-6-phosphate:NADP+ 1-oxidoreductase (EC 1.1.1.363, 1.1.1.49), encoded by 1590_._220_._peg_._1393.
Subsystem: pentose phosphate pathway (oxidative branch) I

- D-Arabinonate ⇌ H2O + 2-Dehydro-3-deoxy-D-xylonate in the cytosol. D-Arabinonate hydro-lyase (EC 4.2.1.5), encoded by 1590_._220_._peg_._2306.
Subsystem: superpathway of pentose and pentitol degradation

- UDP-N-acetylglucosamine + Undecaprenylphosphate → UMP + Undecaprenyl diphospho N-acetyl-glucosamine in the cytosol. UDP-N-acetyl-D-glucosamine:undecaprenyl-phosphate N-acetyl-D-glucosamine phosphotransferase (EC 2.7.8.33), no gene assigned.
Subsystem: enterobacterial common antigen biosynthesis

- NADP + 2 PPi + H+ + Supraene → NADPH + 2 Farnesyldiphosphate in the cytosol. Squalene synthase (EC 2.5.1.21), no gene assigned.
Subsystem: superpathway of ergosterol biosynthesis I

- NAD + CoA + 3MOP → NADH + CO2 + 2-Methylbutyryl-CoA in the cytosol. (S)-3-methyl-2-oxopentanoate:NAD+ 2-oxidoreductase (CoA-methylbutanoylating) (EC 1.2.1.-, 1.2.1.25), no gene assigned.
Subsystem: L-isoleucine degradation I

- NAD + CoA + 4MOP → NADH + CO2 + Isovaleryl-CoA in the cytosol. 4-methyl-2-oxopentanoate:NAD+ oxidoreductase (CoA-mehtylpropanoylating) (EC 1.2.1.25), no gene assigned.
Subsystem: L-leucine degradation I